One subsystem of Dialister_succinatiphilus (ChildrenGutMicrobialGEMs), a genome-scale metabolic model of Dialister succinatiphilus: 43 reactions.

- NADP + Precorrin 6B <-> H+ + Precorrin 6A + NADPH in the cyrosol. precorrin-6Y:NADP+ oxidoreductase (EC 1.3.1.54), no gene assigned.
- Dimethylbenzimidazole + Nicotinate ribonucleotide <-> H+ + Niacin + alpha-Ribazole 5'-phosphate in the cyrosol. Nicotinate-nucleotide:dimethylbenzimidazole (EC 2.4.2.21), no gene assigned.
- H2O + alpha-Ribazole 5'-phosphate -> H+ + Phosphate + alpha-Ribazole in the cyrosol. alpha-ribazole 5-phosphate phosphatase (EC 3.1.3.73), encoded by unknown gene.
- Adenosylcobinamide-GDP + alpha-Ribazole <-> GMP + Calomide in the cyrosol. Adenosylcobalamin 5'-phosphate synthase (EC 2.7.8.26), no gene assigned.
- ATP + Cbl <-> Triphosphate + Calomide in the cyrosol. cob(I)alamin adenosyltransferase (EC 2.5.1.17), no gene assigned.
- ATP + Cobinamide <-> Adenosyl cobinamide + Triphosphate in the cyrosol. ATP:cobinamide Cobeta-adenosyltransferase (EC 2.5.1.17), no gene assigned.
- ATP + Cob(I)yrinate diamide <-> Triphosphate + Adenosyl cobyrinate diamide in the cyrosol. ATP:cob(I)yrinic acid-a,c-diamide Cobeta-adenosyltransferase (EC 2.5.1.17), no gene assigned.
- GTP + Adenosyl cobinamide <-> H+ + GDP + Adenosyl cobinamide phosphate in the cyrosol. rxn04413 (EC 2.7.1.156), no gene assigned.
- H+ + GTP + Adenosyl cobinamide phosphate <-> PPi + Adenosylcobinamide-GDP in the cyrosol. Adenosyl cobinamide phosphate guanyltransferase (EC 2.7.7.62), no gene assigned.
- ATP + Adenosyl cobinamide <-> H+ + ADP + Adenosyl cobinamide phosphate in the cyrosol. Adenosyl cobinamide kinase (EC 2.7.1.156), no gene assigned.
- 2 5-Aminolevulinate -> H+ + 2 H2O + Porphobilinogen in the cyrosol. 5-Aminolevulinate hydro-lyase(adding 5-aminolevulinate and (EC 4.2.1.24), no gene assigned.
- H2O + 4 Porphobilinogen -> 4 NH3 + Hydroxymethylbilane in the cyrosol. Porphobilinogen ammonia-lyase (polymerizing) (EC 2.5.1.61), no gene assigned.
- Hydroxymethylbilane <-> H2O + UroporphyrinogenIII in the cyrosol. Hydroxymethylbilane hydro-lyase(cyclizing) (EC 4.2.1.75), no gene assigned.
- 2 S-Adenosyl-L-methionine + UroporphyrinogenIII <-> 2 H+ + 2 S-Adenosyl-homocysteine + Precorrin 2 in the cyrosol. S-Adenosyl-L-methionine:uroporphyrin-III C-methyltransferase (EC 2.1.1.107), no gene assigned.
- H+ + Precorrin 2 + S-Adenosyl-L-methionine <-> S-Adenosyl-homocysteine + Precorrin 3A in the cyrosol. S-Adenosyl-L-methionine:precorrin-4 C20-methyltransferase (EC 2.1.1.130), no gene assigned.
- S-Adenosyl-L-methionine + Cobalt-precorrin 7 <-> CO2 + S-Adenosyl-homocysteine + Cobalt-precorrin 8 in the cyrosol. rxn07589 (EC 2.1.1.196), no gene assigned.
- Cobalt-precorrin 5B + S-Adenosyl-L-methionine <-> H+ + S-Adenosyl-homocysteine + Cobalt-precorrin 6 in the cyrosol. rxn07587 (EC 2.1.1.195), no gene assigned.
- Precorrin 6B + 2 S-Adenosyl-L-methionine <-> 2 H+ + CO2 + 2 S-Adenosyl-homocysteine + Precorrin 8 in the cyrosol. S-Adenosyl-L-methionine:1-precorrin-6Y C5,15-methyltransferase (EC 2.1.1.132), no gene assigned.
- S-Adenosyl-L-methionine + Precorrin 4 <-> H+ + S-Adenosyl-homocysteine + Precorrin 5 in the cyrosol. S-adenosyl-L-methionine:precorrin-4 C11 methyltransferase (EC 2.1.1.133), no gene assigned.
- S-Adenosyl-L-methionine + Cobalt-precorrin 6B <-> H+ + S-Adenosyl-homocysteine + Cobalt-precorrin 7 in the cyrosol. rxn07588 (EC 2.1.1.-), no gene assigned.
- S-Adenosyl-L-methionine + Cobalt-precorrin 4 <-> Cobalt-precorrin 5 + S-Adenosyl-homocysteine in the cyrosol. cobalt-precorrin-4 methyltransferase (EC 2.1.1.133), no gene assigned.
- S-Adenosyl-L-methionine + Precorrin 3B <-> 2 H+ + S-Adenosyl-homocysteine + Precorrin 4 in the cyrosol. S-Adenosyl-L-methionine:precorrin-3B C17-methyltransferase (EC 2.1.1.131), no gene assigned.
- S-Adenosyl-L-methionine + Cobalt-precorrin 3 <-> H+ + S-Adenosyl-homocysteine + Cobalt-precorrin 4 in the cyrosol. precorrin-3B C17-methyltransferase (EC 2.1.1.131), no gene assigned.
- H2O + Cobalt-precorrin 5 <-> Acetaldehyde + H+ + Cobalt-precorrin 5B in the cyrosol. rxn07586 (EC 3.7.1.12), no gene assigned.
- H+ + Precorrin 8 <-> Hydrogenobyrinate in the cyrosol. Precorrin 8X 11,12-methylmutase (EC 5.4.1.2), no gene assigned.
- H+ + NADPH + Cobalt-precorrin 6 <-> NADP + Cobalt-precorrin 6B in the cyrosol. precorrin-6A reductase (EC 1.3.1.54), no gene assigned.
- Cobalt-precorrin 8 <-> Cobyrinate in the cyrosol. precorrin-8X methylmutase (EC 5.4.1.2), no gene assigned.
- 2 H2O + 2 ATP + 2 L-Glutamine + Cobyrinate <-> 2 H+ + 2 Phosphate + 2 ADP + 2 L-Glutamate + Cob(II)yrinate diamide in the cyrosol. rxn06979 (EC 6.3.1.-), no gene assigned.
- H+ + ATP + L-Glutamate + tRNA-Glu -> PPi + AMP + L-Glutamyl-tRNA-Glu in the cyrosol. L-Glutamate:tRNA(Glu) ligase (AMP-forming) (EC 6.1.1.17), no gene assigned.
- H+ + NADPH + L-Glutamyl-tRNA-Glu <-> NADP + L-Glutamate1-semialdehyde + tRNA-Glu in the cyrosol. L-glutamate-semialdehyde: NADP+ (EC 1.2.1.70), no gene assigned.
- 5-Aminolevulinate <-> L-Glutamate1-semialdehyde in the cyrosol. (S)-4-Amino-5-oxopentanoate 4,5-aminomutase (EC 5.4.3.8), no gene assigned.
- NAD + Precorrin 2 <-> H+ + NADH + Sirohydrochlorin in the cyrosol. S-Adenosyl-L-methionine:uroporphyrin-III C-methyltransferase (EC 1.3.1.76), no gene assigned.
- 2 H+ + Co2+ + Sirohydrochlorin <-> Cobalt-precorrin 2 in the cyrosol. sirohydrochlorin cobalt-lyase (EC 4.99.1.3), no gene assigned.
- Sirohydrochlorin + Fe2+ -> 2 H+ + Siroheme in the cyrosol. S-Adenosyl-L-methionine:uroporphyrin-III C-methyltransferase (EC 4.99.1.4), encoded by unknown gene.
- 4 H+ + UroporphyrinogenIII -> 4 CO2 + CoproporphyrinogenIII in the cyrosol. Uroporphyrinogen-III carboxy-lyase (EC 4.1.1.37), encoded by unknown gene.
- 2 H+ + O2 + CoproporphyrinogenIII <-> 2 CO2 + 2 H2O + ProtoporphyrinogenIX in the cyrosol. Coproporphyrinogen:oxygen oxidoreductase(decarboxylating) (EC 1.3.3.3), no gene assigned.
- 3 O2 + 2 ProtoporphyrinogenIX -> 6 H2O + 2 Protoporphyrin in the cyrosol. Protoporphyrinogen-IX:oxygen oxidoreductase (EC 1.3.3.4), encoded by unknown gene.
- Fe2+ + Protoporphyrin -> 2 H+ + Heme in the cyrosol. Protoporphyrin ferro-lyase (EC 4.99.1.1), encoded by unknown gene.
- 4 H+ + O2 + 4 Fe2+ <-> 2 H2O + 4 fe3 in the cyrosol. Fe(II):oxygen oxidoreductase (EC 1.16.3.1), no gene assigned.
- L-Threonine -> L-Threonine phosphate in the cyrosol. rxn04386 (EC 2.7.1.-), no gene assigned.
- H+ + L-Threonine phosphate -> CO2 + (R)-1-Aminopropan-2-yl phosphate in the cyrosol. L-threonine-O-3-phosphate carboxy-lyase (EC 4.1.1.81), no gene assigned.
- Phosphate + ADP + Chlorophyllide -> ATP + Protochlorophyllide in the cyrosol. rxn04160 (EC 1.18.-.-), encoded by unknown gene.
- 2 H+ + NADPH + Protochlorophyllide -> NADP + Chlorophyllide in the cyrosol. Chlorophyllide-a:NADP+ 7,8-oxidoreductase (EC 1.3.1.33), encoded by unknown gene.

Subsystem: Porphyrin and chlorophyll metabolism